# Cardiolipin Biosynthesis CL(18:2(9Z,12Z)/22:6(4Z,7Z,10Z,13Z,16Z,19Z)/18:2(9Z,12Z)/22:5(4Z,7Z,10Z,13Z,16Z)) (SMP0342798, PW348536)

Organism: Mus musculus
Category: Metabolite Pathway / Metabolic
Propagated by homology from PW257573

## Reactions among these elements
1. Dihydroxyacetone phosphate + NADH => Glycerol 3-phosphate + NAD; catalysed by Glycerol-3-phosphate dehydrogenase [NAD(+)], cytoplasmic (Gpd1)
2. Linoleoyl-CoA + Glycerol 3-phosphate => Coenzyme A + LysoPA(18:2(9Z,12Z)/0:0); catalysed by Glycerol-3-phosphate acyltransferase (Gpam), glycerol-3-phosphate acyltransferase
3. LysoPA(18:2(9Z,12Z)/0:0) + Docosahexaenoyl-CoA => PA(18:2(9Z,12Z)/22:6(4Z,7Z,10Z,13Z,16Z,19Z)) + Coenzyme A; catalysed by 1-Acyl-sn-glycerol-3-phosphate acyltransferase epsilon (Agpat5)
4. Cytidine triphosphate + PA(18:2(9Z,12Z)/22:6(4Z,7Z,10Z,13Z,16Z,19Z)) => Pyrophosphate + CDP-DG(18:2(9Z,12Z)/22:6(4Z,7Z,10Z,13Z,16Z,19Z)); catalysed by Phosphatidate cytidylyltransferase 2 (Cds2)
5. CDP-DG(18:2(9Z,12Z)/22:6(4Z,7Z,10Z,13Z,16Z,19Z)) + Glycerol 3-phosphate => PGP(18:2(9Z,12Z)/22:6(4Z,7Z,10Z,13Z,16Z,19Z)) + Cytidine monophosphate; catalysed by CDP-diacylglycerol--glycerol-3-phosphate 3-phosphatidyltransferase, mitochondrial (Pgs1)

## Proteins
Glycerol-3-phosphate dehydrogenase [NAD(+)], cytoplasmic (Gpd1, P13707); Glycerol-3-phosphate dehydrogenase [NAD(+)], cytoplasmic (Gpd1, Q5DTS5); 1-Acyl-sn-glycerol-3-phosphate acyltransferase epsilon (Agpat5, Q9D1E8); 1-acyl-sn-glycerol-3-phosphate acyltransferase epsilon (Agpat5, Q8CGN6); Phosphatidate cytidylyltransferase 2 (Cds2, Q99L43); Phosphatidate cytidylyltransferase 2 (Cds2, Q6NSU1); CDP-diacylglycerol--glycerol-3-phosphate 3-phosphatidyltransferase, mitochondrial (Pgs1, Q8BHF7); CDP-diacylglycerol--glycerol-3-phosphate 3-phosphatidyltransferase, mitochondrial (Pgs1, Q8R4R7); Phosphatidylglycerophosphatase and protein-tyrosine phosphatase 1 (Ptpmt1, Q66GT5); Phosphatidylglycerophosphatase and protein-tyrosine phosphatase 1 (Ptpmt1, Q9D622); Glycerol-3-phosphate acyltransferase; Cardiolipin synthase

## Genes in the diagram
Gpam, Crls1

## Metabolites
CDP-DG(18:2(9Z,12Z)/22:5(4Z,7Z,10Z,13Z,16Z)); CDP-DG(18:2(9Z,12Z)/22:6(4Z,7Z,10Z,13Z,16Z,19Z)); Coenzyme A; Cytidine monophosphate; Cytidine triphosphate; Dihydroxyacetone phosphate; Docosahexaenoyl-CoA; Glycerol 3-phosphate; Hydrogen Ion; Linoleoyl-CoA; LysoPA(18:2(9Z,12Z)/0:0); NAD; NADH; PA(18:2(9Z,12Z)/22:6(4Z,7Z,10Z,13Z,16Z,19Z)); PG(16:0/16:0); PGP(18:2(9Z,12Z)/22:6(4Z,7Z,10Z,13Z,16Z,19Z)); Phosphate; Pyrophosphate; Water

## Summary
Cardiolipin (CL) is an important component of the inner mitochondrial membrane where it constitutes about 20% of the total lipid composition. It is essential for the optimal function of numerous enzymes that are involved in mitochondrial energy metabolism (Wikipedia). Cardiolipin biosynthesis occurs mainly in the mitochondria, but there also exists an alternative synthesis route for CDP-diacylglycerol that takes place in the endoplasmic reticulum. This second route may supplement this pathway. All membrane-localized enzymes are coloured dark green in the image. First, dihydroxyacetone phosphate (or glycerone phosphate) from glycolysis is used by the cytosolic enzyme glycerol-3-phosphate dehydrogenase [NAD(+)] to synthesize sn-glycerol 3-phosphate. Second, the mitochondrial outer membrane enzyme glycerol-3-phosphate acyltransferase esterifies an acyl-group to the sn-1 position of sn-glycerol 3-phosphate to form 1-acyl-sn-glycerol 3-phosphate (lysophosphatidic acid or LPA). Third, the enzyme 1-acyl-sn-glycerol-3-phosphate acyltransferase converts LPA into phosphatidic acid (PA or 1,2-diacyl-sn-glycerol 3-phosphate) by esterifying an acyl-group to the sn-2 position of the glycerol backbone. PA is then transferred to the inner mitochondrial membrane to continue cardiolipin synthesis. Fourth, magnesium-dependent phosphatidate cytidylyltransferase catalyzes the conversion of PA into CDP-diacylglycerol. Fifth, CDP-diacylglycerol--glycerol-3-phosphate 3-phosphatidyltransferase synthesizes phosphatidylglycerophosphate (PGP). Sixth, phosphatidylglycerophosphatase and protein-tyrosine phosphatase dephosphorylates PGP to form phosphatidylglycerol (PG). Last, cardiolipin synthase catalyzes the synthesis of cardiolipin by transferring a phosphatidyl group from a second CDP-diacylglycerol to PG. It requires a divalent metal cation cofactor.

## References
PMID 3027100, PMID 3755721, PMID 3015943, PMID 1721057, PMID 16682971, PMID 16141072